Starch and sucrose metabolism in [Firmicutes] bacterium CAG:313 (metagenomic species pangenome msp_0821)
Subsystem of Gut microbiome atlas model msp_0821, a genome-scale metabolic model of [Firmicutes] bacterium CAG:313 (metagenomic species pangenome msp_0821). It holds 14 reactions.
The model file names no subsystems; reactions are grouped by the subsystem or pathway that their identifiers have in BiGG, VMH, KEGG or MetaCyc, so a group may be only a fragment of its pathway.

reaction | equation | compartment | EC | gene rule | PMID
beta-D-Glucoside glucohydrolase | H2O + CELB => 2 beta-D-Glucose | cytosol | 3.2.1.21 | - | -
1,4-beta-D-Glucan glucohydrolase | H2O + CELB => 2 D-Glucose | cytosol | 3.2.1.74, 3.2.1.21 | - | -
Maltose:orthophosphate 1-beta-D-glucosyltransferase | Phosphate + H+ + Maltose <=> D-Glucose + beta-D-Glucose 1-phosphate | cytosol | 2.4.1.8 | - | -
Amylomaltase (maltotriose) | Maltose + Amylotriose <=> D-Glucose + Maltotetraose | cytosol | 2.4.1.25 | - | -
Amylomaltase (maltotetraose) | Maltose + Maltotetraose <=> D-Glucose + Maltopentaose | cytosol | 2.4.1.25 | - | -
Amylomaltase (maltopentaose) | Maltose + Maltopentaose <=> D-Glucose + Maltohexaose | cytosol | 2.4.1.25 | - | -
beta-D-Glucose 1-phosphate 1,6-phosphomutase | beta-D-Glucose 1-phosphate <=> beta-D-Glucose 6-phosphate | cytosol | 5.4.2.6 | - | -
UDPglucuronate 4-epimerase | UDPglucuronate <=> UDPgalacturonate | cytosol | 5.1.3.6 | - | -
Sucrose 6-phosphate fructohydrolase | H2O + 6-Phosphosucrose => D-glucose-6-phosphate + D-Fructose | cytosol | 3.2.1.26 | - | -
1,4-alpha-D-Glucan:orthophosphate alpha-D-glucosyltransferase | Phosphate + H+ + Starch <=> Glucose-1-phosphate + Amylose | cytosol | 2.4.1.1 | - | -
ATP:alpha-D-glucose-1-phosphate adenyltransferase | ATP + Glucose-1-phosphate <=> PPi + ADPglucose | cytosol | 2.7.7.27 | - | -
D-Glucoside glucohydrolase | H2O + D-Glucoside => D-Glucose + ROH | cytosol | 3.2.1.21 | - | -
1,4-alpha-D-Glucan maltohydrolase | Starch => 4 D-Glucose + Maltose | cytosol | 3.2.1.2 | - | -
alpha-D-Glucoside glucohydrolase | H2O + Maltose => 2 D-Glucose | cytosol | 3.2.1.20 | - | -